output_pathwaytools_HS (PaulineGHG/aucomana): lipid IVA biosynthesis (2,3-diamino-2,3-dideoxy-D-glucopyranose-containing)
Organism: an organism or community that the file does not name
4 reactions and 4 genes.

- a (3R)-3-hydroxydodecanoyl-[acp] + UDP-3-N-[(3R)-3-hydroxyhexanoyl]-α-3-amino-3-deoxy-D-glucosamine => UDP-2-N-[(3R)-3-hydroxydodecanoyl]-3-N-[(3R)-3-hydroxyhexanoyl]-α-3-amino-3-deoxy-D-glucosamine + a soluble [acyl-carrier protein] + H+ in the cytosol. UDP-3-O-[3-hydroxymyristoyl] glucosamine N-acyltransferase, encoded by EcHS_A0181.
- UDP-2-N-[(3R)-3-hydroxydodecanoyl]-3-N-[(3R)-3-hydroxyhexanoyl]-α-3-amino-3-deoxy-D-glucosamine + H2O => lipid X (Brucella) + UMP + 2 H+ in the cytosol. UDP-2,3-diacylglucosamine hydrolase, encoded by EcHS_A0599.
- lipid X (Brucella) + UDP-2-N-[(3R)-3-hydroxydodecanoyl]-3-N-[(3R)-3-hydroxyhexanoyl]-α-3-amino-3-deoxy-D-glucosamine => dephospho-lipid IVA (Brucella) + UDP + H+ in the cytosol. lipid-A-disaccharide synthase, encoded by EcHS_A0184.
- dephospho-lipid IVA (Brucella) + ATP => lipid IVA (Brucella) + ADP + H+ in the cytosol. tetraacyldisaccharide 4'-kinase, encoded by EcHS_A1022.